KBase model GCF_001677275.1, a genome-scale metabolic model of Vibrio breoganii: subsystems with one or two reactions
The model file names no subsystems; reactions are grouped by the subsystem or pathway that their identifiers have in BiGG, VMH, KEGG or MetaCyc, so a group may be only a fragment of its pathway.

Biosynthesis of siderophore group nonribosomal peptides
1. Isochorismate pyruvate-hydrolase, EC 3.3.2.1
   H2O + Isochorismate → Pyruvate + 2,3-Dihydroxy-2,3-dihydrobenzoate  (cytosol)
   Genes: A6E01_RS04600

Cysteine Metabolism
1. Sulfate adenyltransferase
   H2O + ATP + GTP + Sulfate ⇌ Phosphate + PPi + GDP + H+ + APS  (cytosol)
   Genes: A6E01_RS17510 and A6E01_RS17600 and A6E01_RS17590 and A6E01_RS17490
2. O3-acetyl-L-serine:thiosulfate 2-amino-2-carboxyethyltransferase (reducing, L-cysteine-forming), EC 2.5.1.47, 2.5.1.49
   H2S2O3 + O-Acetyl-L-serine + trdrd → Acetate + H+ + Sulfite + L-Cysteine + trdox  (cytosol)
   Genes: A6E01_RS09450

S-adenosyl-L-methionine cycle I
1. S-ribosylhomocysteine lyase, EC 4.4.1.21
   S-Ribosylhomocysteine → Homocysteine + 4-5-dihydroxy-2-3-pentanedione  (cytosol)
   Genes: A6E01_RS10700

glycerol-3-phosphate to cytochrome bo oxidase electron transfer
1. sn-glycerol 3-phosphate:ubiquinone-8 oxidoreductase, EC 1.1.5.3, 1.1.99.5
   Glycerol-3-phosphate + Ubiquinone-8 → Glycerone-phosphate + Ubiquinol-8  (cytosol)
   Genes: A6E01_RS14400
2. anaerobic glycerol-3-phosphate dehydrogenase, EC 1.1.5.3, 1.1.99.5
   Glycerol-3-phosphate + 2-Demethylmenaquinone 8 → Glycerone-phosphate + 2-Demethylmenaquinol 8  (cytosol)
   Genes: A6E01_RS14400

superpathway of (Kdo)2-lipid A biosynthesis
1. D-arabinose-5-phosphate aldose-ketose-isomerase, EC 5.3.1.13
   D-Arabinose5-phosphate ⇌ D-Ribulose5-phosphate  (cytosol)
   Genes: A6E01_RS11420

(aminomethyl)phosphonate degradation
1. diphosphate phosphohydrolase, EC 3.6.1.1
   H2O + PPi → 2 Phosphate + H+  (cytosol)
   Genes: A6E01_RS05360 and A6E01_RS09125

Taurine and hypotaurine metabolism
1. ATP:acetate phosphotransferase, EC 2.7.2.1, 2.7.2.15
   ATP + Acetate ⇌ ADP + Acetylphosphate  (cytosol)
   Genes: A6E01_RS15425 and A6E01_RS03775
2. acetyl-CoA:phosphate acetyltransferase, EC 2.3.1.8
   Phosphate + Acetyl-CoA ⇌ CoA + Acetylphosphate  (cytosol)
   Genes: A6E01_RS03770

Inositol phosphate metabolism
1. 1D-myo-Inositol 1-phosphate phosphohydrolase, EC 3.1.3.25
   H2O + Inositol 1-phosphate → Phosphate + L-Inositol  (cytosol)
   Genes: A6E01_RS10345
2. 1D-myo-Inositol 4-phosphate phosphohydrolase, EC 3.1.3.25
   H2O + Inositol 4-phosphate → Phosphate + L-Inositol  (cytosol)
   Genes: A6E01_RS10345

Purine and Pyrimidine Biosynthesis
1. dihydroorotic acid (menaquinone-8), EC 1.3.3.1
   S-Dihydroorotate + Menaquinone 8 → Orotate + Menaquinol 8  (cytosol)
   Genes: A6E01_RS06635

Fructose and mannose metabolism
1. ATP:D-fructose-1-phosphate 6-phosphotransferase, EC 2.7.1.56
   ATP + D-fructose-1-phosphate ⇌ ADP + H+ + D-fructose-1,6-bisphosphate  (cytosol)
   Genes: A6E01_RS16865
2. D-Fructose 1-phosphate D-glyceraldehyde-3-phosphate-lyase, EC 4.1.2.13
   D-fructose-1-phosphate ⇌ Glycerone-phosphate + D-Glyceraldehyde  (cytosol)
   Genes: A6E01_RS11010 and A6E01_RS19975

Cyanoamino acid metabolism
1. (5-Glutamyl)-peptide:amino-acid 5-glutamyltransferase, EC 2.3.2.2
   L-Glutamate + L-3-Cyanoalanine ⇌ H2O + gamma-Glutamyl-beta-cyanoalanine  (cytosol)
   Genes: A6E01_RS12850 and A6E01_RS17795 and A6E01_RS14875

Phosphonate and phosphinate metabolism
1. (2-Aminoethyl)phosphonate:pyruvate aminotransferase, EC 2.6.1.37
   Pyruvate + Ciliatine ⇌ L-Alanine + Phosphonoacetaldehyde  (cytosol)
   Genes: A6E01_RS17745
2. 2-Phosphonoacetaldehyde phosphonohydrolase, EC 3.11.1.1
   H2O + Phosphonoacetaldehyde → Phosphate + H+ + Acetaldehyde  (cytosol)
   Genes: A6E01_RS17755

Teichoic acid biosynthesis
1. trans-hexaprenyltranstransferase, EC 2.5.1.-, 2.5.1.30
   Isopentenyldiphosphate + all-trans-Hexaprenyl diphosphate → PPi + H+ + all-trans-Heptaprenyl diphosphate  (cytosol)
   Genes: A6E01_RS01540

superpathway of phospholipid biosynthesis I (bacteria)
1. acyl-CoA:sn-glycerol-3-phosphate 1-O-acyltransferase, EC 2.3.1.15
   Glycerol-3-phosphate + strcoa → CoA + 1-octadecanoyl-sn-glycerol 3-phosphate  (cytosol)
   Genes: A6E01_RS12605 or (A6E01_RS08855 and A6E01_RS01865)

Carbon fixation in photosynthetic organisms
1. Sedoheptulose 1,7-bisphosphate D-glyceraldehyde-3-phosphate-lyase, EC 4.1.2.-, 4.1.2.13
   Sedoheptulose 1,7-bisphosphate ⇌ Glycerone-phosphate + D-Erythrose4-phosphate  (cytosol)
   Genes: A6E01_RS11010 and A6E01_RS19975
2. D-Fructose 6-phosphate:D-glyceraldehyde-3-phosphate glycolaldehyde transferase, EC 2.2.1.1
   D-fructose-6-phosphate + Glyceraldehyde3-phosphate ⇌ D-Xylulose5-phosphate + D-Erythrose4-phosphate  (cytosol)
   Genes: A6E01_RS11025 and A6E01_RS11290

Peptidoglycan Metabolism
1. Undecaprenyl-diphospho-N-acetylmuramoyl-(N-acetylglucosamine)-, EC 6.3.1.2
   ATP + NH3 + Undecaprenyl-diphospho-N-acetylmuramoyl-(N-acetylglucosamine)-L-alanyl-D-glutamyl-L-lysyl-D-alanyl-D-alanine → ADP + Phosphate + H+ + Undecaprenyl-diphospho-N-acetylmuramoyl-(N-acetylglucosamine)-L-alanyl-D-glutaminyl-L-lysyl-D-alanyl-D-alanine  (cytosol)
   Genes: A6E01_RS00660

Tyrosine metabolism
1. 5-Carboxymethyl-2-hydroxymuconate delta2,delta4-2-oxo,delta3-isomerase, EC 5.3.3.10
   5-Carboxymethyl-2-hydroxymuconate ⇌ 5-Carboxy-2-oxohept-3-enedioate  (cytosol)
   Genes: A6E01_RS12115

Lipoic acid metabolism
1. ATP:lipoate adenylyltransferase, EC 2.7.7.63
   ATP + Lipoate ⇌ PPi + Lipoyl-AMP  (cytosol)
   Genes: A6E01_RS02825

superoxide radicals degradation
1. Superoxide:superoxide oxidoreductase, EC 1.15.1.1
   2 H+ + 2 O2- → O2 + H2O2  (cytosol)
   Genes: A6E01_RS04095

superpathway of chorismate metabolism
1. GTP 7,8-8,9-dihydrolase, EC 3.5.4.16
   H2O + GTP → Formate + H+ + 7,8-Dihydroneopterin 3'-triphosphate  (cytosol)
   Genes: A6E01_RS14610
2. 1,4-dihydroxy-2-naphthoate octaprenyltransferase, EC 2.5.1.74
   1-4-Dihydroxy-2-naphthoate + Farnesylfarnesylgeraniol → CO2 + PPi + 2-Demethylmenaquinol 8  (cytosol)

Citric Acid Cycle
1. fumarate reductase, EC 1.3.99.1
   Fumarate + Menaquinol 8 ⇌ Succinate + Menaquinone 8  (cytosol)
   Genes: (A6E01_RS12005 and A6E01_RS09220) or (A6E01_RS09225 and A6E01_RS12015 and A6E01_RS12020 and A6E01_RS09230) or (A6E01_RS12005 and A6E01_RS09215 and A6E01_RS12010 and A6E01_RS09220)
2. fumarate reductase, EC 1.3.99.1
   Fumarate + 2-Demethylmenaquinol 8 ⇌ Succinate + 2-Demethylmenaquinone 8  (cytosol)
   Genes: (A6E01_RS12005 and A6E01_RS09220) or (A6E01_RS09225 and A6E01_RS12015 and A6E01_RS12020 and A6E01_RS09230) or (A6E01_RS12005 and A6E01_RS09215 and A6E01_RS12010 and A6E01_RS09220)

Oxidoreduction of electron transfer metabolites
1. NADH dehydrogenase (ubiquinone-8 & 3.5 protons), EC 1.6.5.3
   NADH [cytosol] + 4.5 H+ [cytosol] + Ubiquinone-8 [cytosol] ⇌ NAD [cytosol] + 3.5 H+ [extracellular space] + Ubiquinol-8 [cytosol]
   Genes: A6E01_RS01440

rubber biosynthesis
1. Farnesyl diphosphate:Isopentenyl diphosphate farnesyl cistransferase, EC 2.5.1.-
   Isopentenyldiphosphate + Farnesyldiphosphate → PPi + H+ + trans,trans,cis-Geranylgeranyl diphosphate  (cytosol)
   Genes: A6E01_RS09705

Lipid A-core biosynthesis (E. coli K-12)
1. heptosyltransferase I (LPS core synthesis), EC 2.4.-.-
   3 H+ + kdo2-lipid a + ADP-L-glycero-D-manno-heptose → ADP + heptosyl-kdo2-lipidA  (cytosol)
2. heptosyltransferase II (LPS core synthesis), EC 2.-.-.-
   ADP-L-glycero-D-manno-heptose + heptosyl-kdo2-lipidA ⇌ ADP + heptosyl-heptosyl-kdo2-lipidA  (cytosol)
   Genes: A6E01_RS00855 and A6E01_RS00925

Butanoate metabolism
1. Acetoin:NAD+ oxidoreductase, EC 1.1.1.-, 1.1.1.304, 1.1.1.5
   NAD + ACTN ⇌ NADH + H+ + DTYL  (cytosol)
   Genes: A6E01_RS15190
2. Acetoacetate:CoA ligase (AMP-forming), EC 6.2.1.16
   ATP + CoA + Acetoacetate → PPi + AMP + H+ + Acetoacetyl-CoA  (cytosol)
   Genes: A6E01_RS02845 and A6E01_RS09085 and A6E01_RS15795 and A6E01_RS07845 and A6E01_RS01675

Lipids
1. acyl-CoA dehydrogenase (hexadecanoyl-CoA)
   NADH + H+ + (2E)-Hexadecenoyl-CoA → NAD + Palmitoyl-CoA  (cytosol)
   Genes: A6E01_RS07125

heterolactic fermentation
1. rxn11040, EC 1.1.1.343, 1.1.1.44
   NAD + 6-Phospho-D-gluconate ⇌ NADH + CO2 + D-Ribulose5-phosphate  (cytosol)
   Genes: A6E01_RS16575

ATP biosynthesis
1. F(1)-ATPase, EC 3.6.3.14, 7.1.2.2
   ADP [cytosol] + Phosphate [cytosol] + 4 H+ [extracellular space] ⇌ H2O [cytosol] + ATP [cytosol] + 3 H+ [cytosol]
   Genes: A6E01_RS00105 and A6E01_RS00100 and A6E01_RS18375 and A6E01_RS18355 and A6E01_RS00095 and A6E01_RS00090 and A6E01_RS00110 and A6E01_RS18370 and A6E01_RS18360 and A6E01_RS18365

Carbohydrates and related molecules
1. 6-phospho-beta-glucosidase
   H2O + Salicin-6P → D-glucose-6-phosphate + Saligenin  (cytosol)
   Genes: A6E01_RS16650 and A6E01_RS06000

adenosylcobalamin biosynthesis II (aerobic)
1. S-adenosyl-L-methionine:uroporphyrinogen-III C-methyltransferase, EC 2.1.1.107
   S-Adenosyl-L-methionine + UroporphyrinogenIII ⇌ S-Adenosyl-homocysteine + H+ + Precorrin 1  (cytosol)
   Genes: A6E01_RS15510 and A6E01_RS01420 and A6E01_RS13820
2. S-adenosyl-L-methionine:precorrin-1 C-methyltransferase, EC 2.1.1.107
   S-Adenosyl-L-methionine + Precorrin 1 ⇌ S-Adenosyl-homocysteine + Precorrin 2  (cytosol)
   Genes: A6E01_RS15510 and A6E01_RS01420 and A6E01_RS13820

D-Alanine metabolism
1. alanine racemase, EC 5.1.1.1
   L-Alanine ⇌ D-Alanine  (cytosol)
   Genes: A6E01_RS11795
2. D-AlanineD-Alanine ligase (ADP-forming), EC 6.3.2.4
   ATP + 2 D-Alanine → ADP + Phosphate + H+ + Ala-Ala  (cytosol)

superpathway of methylglyoxal degradation
1. D-lactate dehydrogenase, EC 1.1.-.-, 1.1.2.4, 1.1.5.-
   D-Lactate + Ubiquinone-8 → Pyruvate + Ubiquinol-8  (cytosol)
   Genes: A6E01_RS05705

aerobic respiration I (cytochrome c)
1. dihydronicotinamide adenine dinucleotide-coenzyme Q reductase, EC 1.6.5.2, 1.6.5.3, 1.6.5.9
   NADH + H+ + Ubiquinone-8 → NAD + Ubiquinol-8  (cytosol)
   Genes: A6E01_RS04985 and A6E01_RS18405
2. fumarate reductase complex (i.e. FRD, involved in anaerobic respiration, repressed in aerobic respiration), EC 1.3.5.1, 1.3.99.1
   Succinate + Ubiquinone-8 ⇌ Fumarate + Ubiquinol-8  (cytosol)
   Genes: (A6E01_RS12005 and A6E01_RS09220) or (A6E01_RS12015 and A6E01_RS09225 and A6E01_RS09230 and A6E01_RS12020) or (A6E01_RS12005 and A6E01_RS09215 and A6E01_RS12010 and A6E01_RS09220)

ophiobolin F biosynthesis
1. geranylgeranyl-diphosphate:isopentenyl-diphosphate transtransferase, EC 2.5.1.81
   Isopentenyldiphosphate + Geranylgeranyl diphosphate → PPi + H+ + pendp  (cytosol)
   Genes: A6E01_RS01540

enterobacterial common antigen biosynthesis
1. UDP-N-acetyl-D-glucosamine:undecaprenyl-phosphate N-acetyl-D-glucosamine phosphotransferase, EC 2.7.8.33
   UDP-N-acetylglucosamine + Undecaprenylphosphate ⇌ UMP + Undecaprenyl diphospho N-acetyl-glucosamine  (cytosol)
   Genes: A6E01_RS17480

Quinone Biosynthesis
1. PPTT, EC 2.5.1.-, 2.5.1.33
   Isopentenyldiphosphate + pendp → PPi + H+ + all-trans-Hexaprenyl diphosphate  (cytosol)
   Genes: A6E01_RS01540

Benzoate degradation
1. 4-Carboxymuconolactone carboxy-lyase, EC 4.1.1.44
   H+ + 4-Carboxymuconolactone → CO2 + 3-oxoadipate-enol-lactone  (cytosol)
   Genes: A6E01_RS18215
2. 4-Carboxymethylbut-3-en-4-olide enol-lactonohydrolase, EC 3.1.1.24
   H2O + 3-oxoadipate-enol-lactone → H+ + 3-Oxoadipate  (cytosol)
   Genes: A6E01_RS06955

L-methionine salvage from L-homocysteine
1. S-methylmethionine homocysteine transmethylase, EC 2.1.1.10
   Homocysteine + S-Methyl-L-methionine ⇌ 2 L-Methionine + H+  (cytosol)
   Genes: A6E01_RS13465

pyruvate fermentation to hexanol (engineered)
1. trans-2-hexenoyl-CoA  reductase (NAD+), EC 1.3.1.44
   NADH + H+ + (2E)-Hexenoyl-CoA → NAD + Hexanoyl-CoA  (cytosol)
   Genes: A6E01_RS07125

long-chain fatty acid activation
1. acyl-coenzyme A ligase, EC 6.2.1.3
   ATP + CoA + ocdca → PPi + AMP + H+ + strcoa  (cytosol)
   Genes: A6E01_RS09085 and A6E01_RS02845 and A6E01_RS15795 and A6E01_RS07845 and A6E01_RS01675
2. acyl-coenzyme A ligase, EC 6.2.1.3
   ATP + CoA + Myristic acid → PPi + AMP + H+ + Myristoyl-CoA  (cytosol)
   Genes: A6E01_RS09085 and A6E01_RS02845 and A6E01_RS15795 and A6E01_RS07845 and A6E01_RS01675

Methionine and cysteine metabolism
1. O-Succinyl-L-homoserine succinate-lyase (adding cysteine), EC 2.5.1.48
   Succinate + H+ + Cystathionine ⇌ L-Cysteine + O-Succinyl-L-homoserine  (cytosol)
   Genes: A6E01_RS00995

Valine, leucine, and isoleucine metabolism
1. 3-Hydroxy-2-methylpropanoate:NAD+ oxidoreductase, EC 1.1.1.31
   NAD + 3-Hydroxyisobutyrate ⇌ NADH + H+ + 3-Oxo-2-methylpropanoate  (cytosol)
   Genes: A6E01_RS03885 or (A6E01_RS12975 and A6E01_RS08575)
2. 3-isopropylmalate dehydrogenase
   NAD + 2-Isopropylmalate → NADH + CO2 + 4MOP  (cytosol)

Carbon fixation pathways in prokaryotes
1. Succinate:(acceptor) oxidoreductase, EC 1.3.99.1
   Fumarate + FADH2 → FAD + Succinate + H+  (cytosol)
   Genes: A6E01_RS09230 or A6E01_RS09225 or (A6E01_RS12005 and A6E01_RS09215 and A6E01_RS12010 and A6E01_RS09220) or A6E01_RS12020 or A6E01_RS12015

superpathway of cytosolic glycolysis (plants), pyruvate dehydrogenase and TCA cycle
1. 2-Oxoglutarate dehydrogenase complex, EC 1.2.1.M9, 1.2.4.2, 1.8.1.4
   NAD + CoA + 2-Oxoglutarate ⇌ NADH + CO2 + Succinyl-CoA  (cytosol)
   Genes: A6E01_RS09210 or A6E01_RS09205

Channel-type facilitator
1. potassium transport out via proton antiport, EC 2.A.37.-.-
   H+ [extracellular space] + K+ [cytosol] ⇌ H+ [cytosol] + K+ [extracellular space]
   Genes: A6E01_RS18630 or (A6E01_RS12965 and A6E01_RS00200) or (A6E01_RS18635 and A6E01_RS00205)

Nucleotide Metabolism
1. adenylate kinase (Inorganic triphosphate)
   AMP + Triphosphate ⇌ ADP + PPi  (cytosol)
   Genes: A6E01_RS09370

Aminobenzoate degradation
1. 4-Nitrophenyl phosphate phosphohydrolase, EC 3.1.3.1, 3.1.3.2, 3.1.3.41
   H2O + 4-Nitrophenyl phosphate → Phosphate + PNP  (cytosol)
   Genes: A6E01_RS14800 and A6E01_RS13375

superpathway of histidine, purine, and pyrimidine biosynthesis
1. (S)-dihydroorotate:quinone oxidoreductase, EC 1.3.3.1, 1.3.5.2
   S-Dihydroorotate + Ubiquinone-8 → Orotate + Ubiquinol-8  (cytosol)
   Genes: A6E01_RS06635

Transport, Outer Membrane Porin
1. Potassium uptake, EC 1.A.1.-.-
   K+ [extracellular space] ⇌ K+ [cytosol]
   Genes: A6E01_RS06485 and A6E01_RS13320

Respiration
1. Ferredoxin:NADP+ oxidoreductase, EC 1.18.1.2
   NADP + H+ + Reducedferredoxin ⇌ NADPH + Oxidizedferredoxin  (cytosol)
   Genes: A6E01_RS05480

sedoheptulose bisphosphate bypass
1. ATP:Sedoheptulose 7-phosphate 1-phosphotransferase, EC 2.7.1.11
   ATP + Sedoheptulose7-phosphate ⇌ ADP + H+ + Sedoheptulose 1,7-bisphosphate  (cytosol)
   Genes: A6E01_RS12125

superpathway of purine nucleotides de novo biosynthesis II
1. glycinamide ribonucleotide transformylase, EC 2.1.2.-
   ATP + Formate + GAR → ADP + Phosphate + H+ + N-Formyl-GAR  (cytosol)
   Genes: A6E01_RS06190

pentose phosphate pathway (oxidative branch) I
1. D-glucose-6-phosphate:NADP+ 1-oxidoreductase, EC 1.1.1.363, 1.1.1.49
   NADP + D-glucose-6-phosphate ⇌ NADPH + H+ + 6-phospho-D-glucono-1-5-lactone  (cytosol)
   Genes: A6E01_RS16585

beta-alanine biosynthesis II
1. Propanoate:CoA ligase (AMP-forming), EC 6.2.1.1, 6.2.1.17
   ATP + CoA + Propionate ⇌ PPi + AMP + H+ + Propionyl-CoA  (cytosol)
   Genes: A6E01_RS07410

Fatty acid activation
1. fatty-acid--CoA ligase (octadecenoate)
   ATP + CoA + octadecenoate → PPi + AMP + Octadecenoyl-CoA  (cytosol)
   Genes: A6E01_RS02845 and A6E01_RS09085 and A6E01_RS15795 and A6E01_RS07845 and A6E01_RS01675

L-lysine biosynthesis I
1. L-Aspartate-4-semialdehyde hydro-lyase (adding pyruvate and cyclizing), EC 4.2.1.52
   Pyruvate + L-Aspartate4-semialdehyde → 2 H2O + H+ + Dihydrodipicolinate  (cytosol)

Fatty acid synthesis
1. b-ketoacyl synthetase (n-C18:1)
   15 NADPH + Acetyl-CoA + 22 H+ + 8 Malonyl-CoA → 7 H2O + 15 NADP + 9 CoA + 8 CO2 + octadecenoate  (cytosol)

L-leucine degradation I
1. 4-methyl-2-oxopentanoate:NAD+ oxidoreductase (CoA-mehtylpropanoylating), EC 1.2.1.25
   NAD + CoA + 4MOP → NADH + CO2 + Isovaleryl-CoA  (cytosol)